Cysteine Metabolism in Escherichia coli str. K-12 substr. MG1655
Subsystem of Published model iJR904, a genome-scale metabolic model of Escherichia coli str. K-12 substr. MG1655. It holds 8 reactions and 10 genes.
The model file names no subsystems; reactions are grouped by the subsystem or pathway that their identifiers have in BiGG, VMH, KEGG or MetaCyc, so a group may be only a fragment of its pathway.

1. Sulfate adenyltransferase (SADT2), EC 2.7.7.4
   ATP + GTP + H2O + Sulfate => Adenosine 5'-phosphosulfate + GDP + Phosphate + Diphosphate  (cytosol)
   Genes: cysN and cysD

2. adenylyl-sulfate kinase (ADSK), EC 2.7.1.25
   Adenosine 5'-phosphosulfate + ATP => ADP + H+ + 3'-Phosphoadenylyl sulfate  (cytosol)
   Genes: cysC

3. phosphoadenylyl-sulfate reductase (thioredoxin) (PAPSR), EC 1.8.4.8
   3'-Phosphoadenylyl sulfate + Reduced thioredoxin => 2 H+ + Adenosine 3',5'-bisphosphate + Sulfite + Oxidized thioredoxin  (cytosol)
   Genes: cysH

4. 3',5'-bisphosphate nucleotidase (BPNT), EC 3.1.3.7, 3.1.3.97
   H2O + Adenosine 3',5'-bisphosphate => AMP + Phosphate  (cytosol)

5. sulfite reductase (NADPH2) (SULR), EC 1.8.1.2
   3 H2O + Hydrogen sulfide + 3 NADP+ <=> 5 H+ + 3 NADPH + Sulfite  (cytosol)
   Genes: cysJ and cysI

6. serine O-acetyltransferase (SERAT), EC 2.3.1.30
   Acetyl-CoA + L-Serine <=> O-Acetyl-L-serine + CoA  (cytosol)
   Genes: cysE

7. cysteine synthase (CYSS), EC 2.5.1.47, 2.5.1.65
   O-Acetyl-L-serine + Hydrogen sulfide => Acetate + L-Cysteine + H+  (cytosol)
   Genes: cysK or cysM

8. Cysteine Desulfhydrase (CYSDS), EC 4.4.1.1, 4.4.1.28, 4.4.1.8
   L-Cysteine + H2O => Hydrogen sulfide + Ammonium + Pyruvate  (cytosol)
   Genes: tnaA

Genes: cysC, tnaA, cysK, cysM, cysH, cysN, cysD, cysE, cysJ, cysI